AGORA2 Helicobacter pylori GAM254Ai: Vitamin B12 metabolism
Organism: Helicobacter pylori GAM254Ai
10 reactions and 1 gene.
Reactions are grouped by the subsystem they have in other AGORA2 strains.

reaction | equation | compartment | EC | gene rule | PMID
CBIAT: Cobinamide adenyltransferase | ATP + Cobinamide + H+ ⇌ Adenosyl cobinamide + triphosphate(5-) | cytoplasm | 2.5.1.17 | - | -
ADOCBIK: Adenosyl cobinamide kinase | Adenosyl cobinamide + ATP → Adenosyl cobinamide phosphate + ADP + H+ | cytoplasm | 2.7.1.156 | - | -
ACBIPGT: Adenosyl cobinamide phosphate guanyltransferase | Adenosyl cobinamide phosphate + GTP + H+ → Adenosine-GDP-cobinamide + Diphosphate | cytoplasm | 2.7.1.156 | - | -
ADOCBLS: Adenosylcobalamin 5-phosphate synthase | Adenosine-GDP-cobinamide + N1-(alpha-D-ribosyl)-5,6-dimethylbenzimidazole → Adenosylcobalamin + GMP + H+ | cytoplasm | 3.1.3.73 | - | -
CPPPGO2: Oxygen Independent coproporphyrinogen-III oxidase | 2 S-Adenosyl-L-methionine + Coproporphyrinogen III → 2 CO2 + 2 5-Deoxyadenosine + 2 L-methionine + Protoporphyrinogen IX | cytoplasm | 1.3.99.22 | HMPREF1415_RS02930 | -
PPPGO3: protoporphyrinogen oxidase (anaerobic) | 3 Fumarate + Protoporphyrinogen IX → Protoporphyrin + 3 Succinate | cytoplasm | 1.3.3.4 | - | -
RZ5PP: alpha-ribazole 5-phosphate phosphatase | N1-(5-Phospho-alpha-D-ribosyl)-5,6-dimethylbenzimidazole + H2O → phosphate + N1-(alpha-D-ribosyl)-5,6-dimethylbenzimidazole | cytoplasm | 3.1.3.- | - | -
UPP3MT: uroporphyrinogen methyltransferase | 2 S-Adenosyl-L-methionine + Uroporphyrinogen III → 2 S-Adenosyl-L-homocysteine + dihydrosirohydrochlorin + H+ | cytoplasm | 2.1.1.107 | - | -
SHCHD2: sirohydrochlorin dehydrogenase (NAD) | dihydrosirohydrochlorin + NAD+ → H+ + NADH + sirohydrochlorin | cytoplasm | 1.3.1.76, 2.1.1.107 | - | -
SHCHF: sirohydrochlorin ferrochelatase | Fe2+ + sirohydrochlorin → 3 H+ + Siroheme | cytoplasm | 2.1.1.107, 1.3.1.76, 4.99.1.4 | - | -